Glycerolipid metabolism in an organism or community that the file does not name
Subsystem of AAA023J06 (joshamilton/Hamilton_acI_2017), a genome-scale metabolic model of an organism or community that the file does not name. It holds 3 reactions and 7 genes.
The model file names no subsystems; reactions are grouped by the subsystem or pathway that their identifiers have in BiGG, VMH, KEGG or MetaCyc, so a group may be only a fragment of its pathway.

1. Glycerol:NAD+ oxidoreductase, EC 1.1.1.-, 1.1.1.1, 1.1.1.21
   Glycerol ⇌ D-Glyceraldehyde  (cytosol)
   Genes: AAA023J06_CDS_1061

2. D-Glyceraldehyde:NAD+ oxidoreductase, EC 1.2.1.3
   D-Glyceraldehyde → Glycerate  (cytosol)
   Genes: AAA023J06_CDS_1422 or AAA023J06_CDS_1418 or AAA023J06_CDS_1172 or AAA023J06_CDS_1457 or AAA023J06_CDS_1353

3. ATP:glycerol 3-phosphotransferase, EC 2.7.1.30
   Glycerol ⇌ Glycerol-3-phosphate  (cytosol)
   Genes: AAA023J06_CDS_1489

Genes: AAA023J06_CDS_1061, AAA023J06_CDS_1489, AAA023J06_CDS_1422, AAA023J06_CDS_1418, AAA023J06_CDS_1172, AAA023J06_CDS_1457, AAA023J06_CDS_1353